Cardiolipin Biosynthesis CL(a-15:0/16:0/i-21:0/a-25:0) (SMP0235119)

Organism: Homo sapiens
Category: Metabolite Pathway / Metabolic

Summary:
Cardiolipin (CL) is an important component of the inner mitochondrial membrane where it constitutes about 20% of the total lipid composition. It is essential for the optimal function of numerous enzymes that are involved in mitochondrial energy metabolism (Wikipedia). Cardiolipin biosynthesis occurs mainly in the mitochondria, but there also exists an alternative synthesis route for CDP-diacylglycerol that takes place in the endoplasmic reticulum. This second route may supplement this pathway. All membrane-localized enzymes are coloured dark green in the image. First, dihydroxyacetone phosphate (or glycerone phosphate) from glycolysis is used by the cytosolic enzyme glycerol-3-phosphate dehydrogenase [NAD(+)] to synthesize sn-glycerol 3-phosphate. Second, the mitochondrial outer membrane enzyme glycerol-3-phosphate acyltransferase esterifies an acyl-group to the sn-1 position of sn-glycerol 3-phosphate to form 1-acyl-sn-glycerol 3-phosphate (lysophosphatidic acid or LPA). Third, the enzyme 1-acyl-sn-glycerol-3-phosphate acyltransferase converts LPA into phosphatidic acid (PA or 1,2-diacyl-sn-glycerol 3-phosphate) by esterifying an acyl-group to the sn-2 position of the glycerol backbone. PA is then transferred to the inner mitochondrial membrane to continue cardiolipin synthesis. Fourth, magnesium-dependent phosphatidate cytidylyltransferase catalyzes the conversion of PA into CDP-diacylglycerol. Fifth, CDP-diacylglycerol--glycerol-3-phosphate 3-phosphatidyltransferase synthesizes phosphatidylglycerophosphate (PGP). Sixth, phosphatidylglycerophosphatase and protein-tyrosine phosphatase dephosphorylates PGP to form phosphatidylglycerol (PG). Last, cardiolipin synthase catalyzes the synthesis of cardiolipin by transferring a phosphatidyl group from a second CDP-diacylglycerol to PG. It requires a divalent metal cation cofactor.

Reactions among these elements:
1. Dihydroxyacetone phosphate + NADH => Glycerol 3-phosphate + NAD; catalysed by Glycerol-3-phosphate dehydrogenase [NAD(+)], cytoplasmic (GPD1)

Proteins:
Glycerol-3-phosphate dehydrogenase [NAD(+)], cytoplasmic (GPD1, P21695); 1-Acyl-sn-glycerol-3-phosphate acyltransferase epsilon (AGPAT5, Q9NUQ2); Phosphatidate cytidylyltransferase 2 (CDS2, O95674); CDP-diacylglycerol--glycerol-3-phosphate 3-phosphatidyltransferase, mitochondrial (PGS1, Q32NB8); Phosphatidylglycerophosphatase and protein-tyrosine phosphatase 1 (PTPMT1, Q8WUK0); Cardiolipin synthase (CRLS1, Q9UJA2); Glycerol-3-phosphate acyltransferase

Genes in the diagram:
GPAM

Metabolites:
Anteisopentadecanoyl-CoA; CDP-DG(i-21:0/a-25:0); Coenzyme A; Cytidine monophosphate; Cytidine triphosphate; Dihydroxyacetone phosphate; Glycerol 3-phosphate; Hydrogen Ion; NAD; NADH; PG(16:0/16:0); Phosphate; Pyrophosphate; Water

References:
PMID 16678169, PMID 21173190, PMID 22409430, PMID 18238778, PMID 16460752, PMID 24549054, PMID 7772607, PMID 14702039, PMID 17974005